Pathway: ABC transporters - Campylobacter jejuni subsp. jejuni YH001
KEGG pathway cjy02010
Organism: Campylobacter jejuni subsp. jejuni YH001 (Prokaryotes > Bacteria > Campylobacterota > Campylobacter)
Derived from the reference map by orthology, which does not show that the pathway is active here.
Class: Environmental Information Processing > Membrane transport

The ATP-binding cassette (ABC) transporters form one of the largest known protein families, and are widespread in bacteria, archaea, and eukaryotes. They couple ATP hydrolysis to active transport of a wide variety of substrates such as ions, sugars, lipids, sterols, peptides, proteins, and drugs. The structure of a prokaryotic ABC transporter usually consists of three components; typically two integral membrane proteins each having six transmembrane segments, two peripheral proteins that bind and hydrolyze ATP, and a periplasmic (or lipoprotein) substrate-binding protein. Many of the genes for the three components form operons as in fact observed in many bacterial and archaeal genomes. On the other hand, in a typical eukaryotic ABC transporter, the membrane spanning protein and the ATP-binding protein are fused, forming a multi-domain protein with the membrane-spanning domain (MSD) and the nucleotide-binding domain (NBD).

Interactions and regulation (reference wiring, genes placed by orthology):
* Key: -> activation, -| inhibition, => induced expression, =| repressed expression, --- binding, -+- dissociation, ..> indirect effect, -/- lost interaction, ... state change.
* Orthophosphate is linked to the complex of pstB + pstA + pstC + pstS (relation type not given)
* Tungstate is linked to the complex of tupC + tupB + tupA (relation type not given)
* Capsular polysaccharide is linked to the complex of kpsM + kpsT + kpsE (relation type not given)
* L-Aspartate/L-Glutamate/L-Glutamine is linked to the complex of peb1A + QZ67_00985 [peb1B]/QZ67_00986 [peb1B] + pebC (relation type not given)
* Fe3+ is linked to the complex of cfbpC + cfbpB + cfbpA (relation type not given)
* Molybdate is linked to the complex of modC + modB + modA (relation type not given)
* Lipoprotein is linked to the complex of lolD_1 + QZ67_01018 [lolC_E_F] (relation type not given)
* L-Arginine/L-Lysine/L-Histidine is linked to the complex of hisJ + QZ67_00966 [artQ] + glnQ (relation type not given)
* Lipopolysaccharide is linked to the complex of lptB + QZ67_00313 [lptG] + QZ67_00893 [lptF] (relation type not given)
* L-Valine/L-Leucine/L-Isoleucine is linked to the complex of livF + livG + livM + livH + livK/livJ (relation type not given)
* D-Methionine is linked to the complex of QZ67_00840 [metN] + QZ67_00839 [metI] + QZ67_00836 [metQ] group (QZ67_00836 [metQ], QZ67_00837 [metQ], QZ67_00838 [metQ], QZ67_01276 [metQ]) (relation type not given)
* Phospholipid is linked to the complex of iamA + iamB + QZ67_01509 [mlaC] + QZ67_01778 [mlaD] (relation type not given)
* Zinc cation is linked to the complex of QZ67_00148 [znuC] + QZ67_00147 [znuB] + QZ67_00149 [znuA] (relation type not given)

Genes:
* tupA (QZ67_01666): tungstate ABC transporter substrate-binding protein TupA [K05772]
* tupB (QZ67_01665): tungstate ABC transporter permease TupB [K05773]
* tupC (QZ67_01664): tungstate ABC transporter ATP-binding protein TupC [K06857; EC 7.3.2.6]
* modA (QZ67_00303): molybdate ABC transporter substrate-binding protein [K02020]
* modB (QZ67_00301): molybdate ABC transporter permease subunit [K02018]
* modC (QZ67_00300): sulfate/molybdate ABC transporter ATP-binding protein [K02017; EC 7.3.2.5]
* cfbpA (QZ67_00232): Fe(3+) ABC transporter substrate-binding protein [K02012]
* cfbpB (QZ67_00233): ABC transporter permease [K02011]
* cfbpC (QZ67_00234): ABC transporter ATP-binding protein [K02010; EC 7.2.2.7]
* QZ67_01509: ABC transporter substrate-binding protein [K07323]
* QZ67_01778: MlaD family protein [K02067]
* iamB (QZ67_01776): ABC transporter permease [K02066]
* iamA (QZ67_01777): ABC transporter ATP-binding protein [K02065]
* pstS (QZ67_00629): substrate-binding domain-containing protein [K02040]
* pstC (QZ67_00630): phosphate ABC transporter permease subunit PstC [K02037]
* pstA (QZ67_00631): phosphate ABC transporter permease PstA [K02038]
* pstB (QZ67_00632): phosphate ABC transporter ATP-binding protein PstB [K02036; EC 7.3.2.1]
* peb1A (QZ67_00987): bifunctional adhesin/ABC transporter aspartate/glutamate-binding protein PEB1a [K10039]
* QZ67_00985: amino acid ABC transporter permease [K10040]
* QZ67_00986: amino acid ABC transporter permease [K10040]
* pebC (QZ67_00988): amino acid ABC transporter ATP-binding protein [K10041; EC 7.4.2.1]
* hisJ (QZ67_02315): basic amino acid ABC transporter substrate-binding protein [K23059]
* QZ67_00966: amino acid ABC transporter permease [K17077]
* glnQ (QZ67_00967): amino acid ABC transporter ATP-binding protein [K23060; EC 7.4.2.1]
* livK (QZ67_01091): ABC transporter substrate-binding protein [K01999]
* livJ (QZ67_01092): ABC transporter substrate-binding protein [K01999]
* livH (QZ67_01090): branched-chain amino acid ABC transporter permease [K01997]
* livM (QZ67_01089): branched-chain amino acid ABC transporter permease [K01998]
* livG (QZ67_01088): ABC transporter ATP-binding protein [K01995]
* livF (QZ67_01087): ABC transporter ATP-binding protein [K01996]
* QZ67_00836: MetQ/NlpA family ABC transporter substrate-binding protein [K02073]
* QZ67_00837: MetQ/NlpA family ABC transporter substrate-binding protein [K02073]
* QZ67_00838: MetQ/NlpA family ABC transporter substrate-binding protein [K02073]
* QZ67_01276: MetQ/NlpA family ABC transporter substrate-binding protein [K02073]
* QZ67_00839: methionine ABC transporter permease [K02072]
* QZ67_00840: methionine ABC transporter ATP-binding protein [K02071]
* QZ67_00149: metal ABC transporter solute-binding protein, Zn/Mn family [K09815]
* QZ67_00147: metal ABC transporter permease [K09816]
* QZ67_00148: ABC transporter ATP-binding protein [K09817; EC 7.2.2.20]
* kpsE (QZ67_01577): capsule biosynthesis protein [K10107]
* kpsM (QZ67_01579): capsule polysaccharide transporter KpsM [K09688]
* kpsT (QZ67_01578): ABC transporter ATP-binding protein [K09689; EC 7.6.2.12]
* QZ67_01018: ABC transporter permease [K09808]
* lolD_1 (QZ67_01255): ABC transporter ATP-binding protein [K09810; EC 7.6.2.-]
* QZ67_00893: LptF/LptG family permease [K07091]
* QZ67_00313: LptF/LptG family permease [K11720]
* lptB (QZ67_00682): LPS export ABC transporter ATP-binding protein [K06861; EC 7.5.2.5]
* QZ67_01355: ABC transporter permease [K09811]
* QZ67_01356: cell division ATP-binding protein FtsE [K09812]
* msbA (QZ67_00871): ABC transporter ATP-binding protein [K11085; EC 7.5.2.6]
* QZ67_00623: ABC transporter permease [K05685; EC 7.6.2.-]
* QZ67_01712: multidrug ABC transporter permease/ATP-binding protein [K06159]
